Exchange and demand reactions in an organism or community that the file does not name
Subsystem of GCF_000154205.1_ASM15420v1_genomic (zimmmermann-kogadeeva-group/GEMsembler), a genome-scale metabolic model of an organism or community that the file does not name. It holds 174 reactions.

Boundary reactions, extracellular space, both ways: Phosphate; D-Glucose; Mn2+; Zn2+; Sulfate; Co2+; Ni2+; fe3; H+; Na+; NH3; Acetate; Ca2+; Cu2+; Fe2+; K+; LACT; L-Lactate; Succinate; Cl-; Mg; Sucrose; H2O; H2S; L-Serine; L-Leucine; L-Phenylalanine; L-Proline; L-Valine.
Boundary reactions, extracellular space, leaves the system: Galactose; Putrescine; Xylose; Maltose; L-Arabinose; Spermidine; H2S2O3; Cytidine; Thymidine; Guanosine; L-Malate; Citrate; L-Alanine; L-Glutamine; L-Aspartate; L-Cysteine; L-Histidine; L-Arginine; L-Lysine; Inosine; Adenosine; Neu5Ac; Arsenite; L-Asparagine; Cd2+; Formate; Fumarate; GLCN; Glycine; L-Inositol; Amylotriose; D-Mannose; L-Methionine; Molybdate; Ornithine; PPi; Puromycin; Sorbitol; D-Galacturonate; Xanthosine; D-Lactate; Decanoate; ddca; Myristic acid; tetradecenoate; Palmitate; hexadecenoate; ocdca; octadecenoate; Hexanoate; octanoate; Hg2+; Maltotetraose; TRHL; Thiamin; D-Fructose; Pb; D-Arabinose; CoA; Maltoheptaose; Maltodextrin; GLUM; Glycerol; Xylitol; D-Mannitol; CELB; NAD; mql7; Menaquinone 7; methymenaquinol 7; methylmenaquinone 7; GABA; Deoxycholate; beta-Lactose; Lacto-N-biose; N-Acetyl-beta-D-glucosaminyl-1,3-N-acetyl-D-galactosaminyl-R; N-Acetyl-D-glucosamine; -[GalNAc(alpha1->O)]Ser-; N-Acetyl-beta-D-glucosaminyl-1,6-(N-acetyl-beta-D-glucosaminyl-1,3)- N-acetyl-D-galactosaminyl-R; N-Acetyl-D-chondrosamine; Protein-Linked Serine Or Threonine Residue (O-Glycosylation Site)-e0; starch (n=27, 3xalpha1-6, 23xalpha1-4)-e0; Maltotridecaose-e0; Maltoundecaose-e0; Maltooctaose-e0; Maltohexaose-e0; starch (n=19, 3xalpha1-6, 15xalpha1-4)-e0; 1,4-beta-D-Xylan; Cholate; (5beta,7alpha,12alpha)-7,12-dihydroxy-3-oxocholan-24-oate; Cellulose; Cellotetraose; Cellulose-e0; CO2; O2; 5-Methylthio-D-ribose; Propionate; Urea; (R)-1,2-Propanediol; 1,2-Propanediol; Acetaldehyde; HCN; DMSO; Methyl sulfide; Ethanol; Formaldehyde; D-Glyceraldehyde; H2O2; H2; indol; Nitrous oxide; NO; Propanal; (CH3)3NO; Methane; CO; N2; hn; n-Butanol; Acetone; 1,3-Propanediol; Butyrate; L-Fucose; Melibiose; L-Rhamnose; Pyruvate; L-Glutamate; L-Isoleucine; L-Threonine; L-Tryptophan; L-Tyrosine; Glucuronate; D-Ribose; NADP; S-Adenosyl-L-methionine; GTP; Riboflavin; Deoxyguanosine; Folate; PAN; Glycocholate; Taurocholate; Glycochenodeoxycholate.
Boundary reactions, cytosol, leaves the system: p-Cresol; Biomass.